16bestgem Ectocarpus sp7: pyruvate decarboxylation to acetyl CoA
Organism: Ectocarpus
3 reactions and 29 genes.

1. RXN0-1132
   a [pyruvate dehydrogenase E2 protein] N6-dihydrolipoyl-L-lysine + NAD+ => a [pyruvate dehydrogenase E2 protein] N6-lipoyl-L-lysine + NADH + H+  (cytosol)
   Genes: (Ec_25_000020_1) or (Ec_27_004160_1) or (Ec_12_001840_3 and Ec_12_001840_2 and Ec_12_001840_1) or (Ec_25_002380_1)

2. RXN0-1134
   pyruvate + a [pyruvate dehydrogenase E2 protein] N6-lipoyl-L-lysine + H+ => a [pyruvate dehydrogenase E2 protein] N6-S-acetyldihydrolipoyl-L-lysine + CO2  (cytosol)
   Genes: (Ec_18_003420_1) or (Ec_12_007340_1) or (Ec_23_002710_1) or (Ec_02_001480_1) or (Ec_27_004160_1) or (Ec_27_000530_1) or (Ec_00_003350_1)

3. Dihydrolipoamide S-acetyltransferase (RXN0-1133)
   CoA + a [pyruvate dehydrogenase E2 protein] N6-S-acetyldihydrolipoyl-L-lysine => acetyl-CoA + a [pyruvate dehydrogenase E2 protein] N6-dihydrolipoyl-L-lysine  (cytosol)
   Genes: (Ec_25_000140_2 and Ec_25_000140_1) or (Ec_01_010535_1) or (Ec_06_009000_1 and Ec_06_009000_3 and Ec_06_009000_2) or (Ec_17_000170_2 and Ec_17_000170_1) or (Ec_18_000080_2 and Ec_18_000080_1) or (Ec_28_003220_2 and Ec_28_003220_1) or (Ec_01_010530_1) or (Ec_28_003220_2) or (Ec_17_000170_1) or (Ec_06_004610_2 and Ec_06_004610_1) or (Ec_17_000170_2) or (Ec_10_000960_1) or (Ec_00_003350_1) or (Ec_11_000970_1)